Cardiolipin Biosynthesis CL(8:0/15:0/i-17:0/i-18:0) (SMP0311046, PW316703)

Organism: Mus musculus
Category: Metabolite Pathway / Metabolic
Propagated by homology from PW233651

Summary:
Cardiolipin (CL) is an important component of the inner mitochondrial membrane where it constitutes about 20% of the total lipid composition. It is essential for the optimal function of numerous enzymes that are involved in mitochondrial energy metabolism (Wikipedia). Cardiolipin biosynthesis occurs mainly in the mitochondria, but there also exists an alternative synthesis route for CDP-diacylglycerol that takes place in the endoplasmic reticulum. This second route may supplement this pathway. All membrane-localized enzymes are coloured dark green in the image. First, dihydroxyacetone phosphate (or glycerone phosphate) from glycolysis is used by the cytosolic enzyme glycerol-3-phosphate dehydrogenase [NAD(+)] to synthesize sn-glycerol 3-phosphate. Second, the mitochondrial outer membrane enzyme glycerol-3-phosphate acyltransferase esterifies an acyl-group to the sn-1 position of sn-glycerol 3-phosphate to form 1-acyl-sn-glycerol 3-phosphate (lysophosphatidic acid or LPA). Third, the enzyme 1-acyl-sn-glycerol-3-phosphate acyltransferase converts LPA into phosphatidic acid (PA or 1,2-diacyl-sn-glycerol 3-phosphate) by esterifying an acyl-group to the sn-2 position of the glycerol backbone. PA is then transferred to the inner mitochondrial membrane to continue cardiolipin synthesis. Fourth, magnesium-dependent phosphatidate cytidylyltransferase catalyzes the conversion of PA into CDP-diacylglycerol. Fifth, CDP-diacylglycerol--glycerol-3-phosphate 3-phosphatidyltransferase synthesizes phosphatidylglycerophosphate (PGP). Sixth, phosphatidylglycerophosphatase and protein-tyrosine phosphatase dephosphorylates PGP to form phosphatidylglycerol (PG). Last, cardiolipin synthase catalyzes the synthesis of cardiolipin by transferring a phosphatidyl group from a second CDP-diacylglycerol to PG. It requires a divalent metal cation cofactor.

Reactions among these elements:
1. Dihydroxyacetone phosphate + NADH => Glycerol 3-phosphate + NAD; enzyme: Glycerol-3-phosphate dehydrogenase [NAD(+)], cytoplasmic (Gpd1)
2. Octanoyl-CoA + Glycerol 3-phosphate => Coenzyme A + LysoPA(8:0/0:0); enzyme: Glycerol-3-phosphate acyltransferase (Gpam)
3. LysoPA(8:0/0:0) + Pentadecanoyl-CoA => Coenzyme A + PA(8:0/15:0); enzyme: 1-Acyl-sn-glycerol-3-phosphate acyltransferase epsilon

Proteins:
Glycerol-3-phosphate dehydrogenase [NAD(+)], cytoplasmic (Gpd1, P13707); Glycerol-3-phosphate dehydrogenase [NAD(+)], cytoplasmic (Gpd1, Q5DTS5); 1-Acyl-sn-glycerol-3-phosphate acyltransferase epsilon (Agpat5, Q9D1E8); 1-acyl-sn-glycerol-3-phosphate acyltransferase epsilon (Agpat5, Q8CGN6); Phosphatidate cytidylyltransferase 2 (Cds2, Q99L43); Phosphatidate cytidylyltransferase 2 (Cds2, Q6NSU1); CDP-diacylglycerol--glycerol-3-phosphate 3-phosphatidyltransferase, mitochondrial (Pgs1, Q8BHF7); CDP-diacylglycerol--glycerol-3-phosphate 3-phosphatidyltransferase, mitochondrial (Pgs1, Q8R4R7); Phosphatidylglycerophosphatase and protein-tyrosine phosphatase 1 (Ptpmt1, Q66GT5); Phosphatidylglycerophosphatase and protein-tyrosine phosphatase 1 (Ptpmt1, Q9D622); Glycerol-3-phosphate acyltransferase; Cardiolipin synthase

Genes in the diagram:
Gpam, Crls1

Metabolites:
CDP-DG(i-17:0/i-18:0); Coenzyme A; Cytidine monophosphate; Cytidine triphosphate; Dihydroxyacetone phosphate; Glycerol 3-phosphate; Hydrogen Ion; LysoPA(8:0/0:0); NAD; NADH; Octanoyl-CoA; PA(8:0/15:0); Pentadecanoyl-CoA; PG(16:0/16:0); Phosphate; Pyrophosphate; Water

References:
PMID 3027100, PMID 3755721, PMID 3015943, PMID 1721057, PMID 16682971, PMID 16141072